One subsystem of 1950381.0 (lanl/friendlyNets), a genome-scale metabolic model of Bacteroidales bacterium UBA1180: 4 reactions and 4 genes.
The model file names no subsystems; reactions are grouped by the subsystem or pathway that their identifiers have in BiGG, VMH, KEGG or MetaCyc, so a group may be only a fragment of its pathway.

1. L-Lysine 2,3-aminomutase, EC 5.4.3.2
   L-Lysine <-> L-beta-Lysine  (cytosol)
   Genes: MDA3821928.1

2. Butanoyl-CoA:acetoacetate CoA-transferase, EC 2.8.3.9
   Acetoacetate + Butyryl-CoA <-> Butyrate + Acetoacetyl-CoA  (cytosol)
   Genes: MDA3821767.1 or MDA3821766.1

3. N6-(L-1,3-Dicarboxypropyl)-L-lysine:NAD+ oxidoreductase, EC 1.5.1.9
   H2O + NAD + Saccharopine <-> NADH + L-Glutamate + H+ + 2-Aminoadipate 6-semialdehyde  (cytosol)
   Genes: MDA3821561.1

4. 6-Amino-2-oxohexanoate cyclation
   2-Oxo-6-aminocaproate -> delta1-Piperideine-2-carboxylate + H2O + H+  (cytosol)

Subsystem: Lysine degradation